Ubiquinone and other terpenoid-quinone biosynthesis in an organism or community that the file does not name
Subsystem of Corynebacterium_SEED_model (zhangxinyuya/iCZ870), a genome-scale metabolic model of an organism or community that the file does not name. It holds 13 reactions and 8 genes.
The model file names no subsystems; reactions are grouped by the subsystem or pathway that their identifiers have in BiGG, VMH, KEGG or MetaCyc, so a group may be only a fragment of its pathway.

reaction | equation | compartment | EC | gene rule | PMID
rxn00527_c0: L-Tyrosine:2-oxoglutarate aminotransferase | 2-Oxoglutarate + L-Tyrosine <-> L-Glutamate + p-hydroxyphenylpyruvate | cytosol_0 | 2.6.1.1, 2.6.1.5, 2.6.1.57 | fig|6666666.1394842.peg.2131 and fig|6666666.1394842.peg.266 | -
rxn01827_c0: 4 Hydroxyphenylpyruvate oxygen oxidoreductase hydroxylating decarboxylating | O2 + p-hydroxyphenylpyruvate <-> CO2 + Homogentisate | cytosol_0 | 1.13.11.27 | fig|6666666.1394842.peg.490 or fig|6666666.1394842.peg.490 | -
rxn01258_c0: Chorismate hydroxymutase | Chorismate <-> Isochorismate | cytosol_0 | 5.4.4.2, 5.4.99.6 | fig|6666666.1394842.peg.1424 or fig|6666666.1394842.peg.1424 | -
rxn11702_c0: 2 succinyl 5 enolpyruvyl 6 hydroxy 3 cyclohexene 1 carboxylate synthase | 2-Oxoglutarate + H+ + Isochorismate -> CO2 + 2-Succinyl-5-enolpyruvyl-6-hydroxy-3-cyclohexene-1-carboxylate | cytosol_0 | 2.2.1.9 | fig|6666666.1394842.peg.543 | -
rxn02832_c0: 1R 6R 6 hydroxy 2 succinylcyclohexa 2 4 diene 1 carboxylate hydrolyase 2 succinylbenzoate forming | SHCHC -> H2O + Succinylbenzoate | cytosol_0 | 4.2.1.113 | fig|6666666.1394842.peg.542 | -
rxn02831_c0: O-Succinylbenzoate:CoA ligase (AMP-forming) | ATP + CoA + Succinylbenzoate -> PPi + AMP + H+ + Succinylbenzoyl-CoA | cytosol_0 | 6.2.1.26 | fig|6666666.1394842.peg.518 | -
rxn05024_c0: 4 2 carboxyphenyl 4 oxobutanoyl CoA dehydratase cyclizing | H+ + Succinylbenzoyl-CoA -> H2O + 1,4-Dihydroxy-2-naphthoyl-CoA | cytosol_0 | 4.1.3.36 | fig|6666666.1394842.peg.539 | -
rxn03395_c0: S adenosyl L methionine 3 all trans octaprenylbenzene 1 2 diol 2 O methyltransferase | S-Adenosyl-L-methionine + 2-Octaprenyl-6-hydroxyphenol -> S-Adenosyl-homocysteine + 2-Octaprenyl-6-methoxyphenol + H+ | cytosol_0 | 2.1.1.222 | unknown gene | -
rxn03893_c0: all trans octaprenyl diphosphate 4 hydroxybenzoate 3 octaprenyltransferase | 4-Hydroxybenzoate + Farnesylfarnesylgeraniol -> 3-Octaprenyl-4-hydroxybenzoate + PPi + H+ | cytosol_0 | 2.5.1.-, 2.5.1.39 | unknown gene | -
rxn03393_c0: 3 octaprenyl 4 hydroxybenzoate carboxy lyase | 3-Octaprenyl-4-hydroxybenzoate + H+ -> CO2 + 2-Octaprenylphenol | cytosol_0 | 4.1.1.- | unknown gene | -
rxn03397_c0 | 2-Octaprenyl-6-methoxy-1,4-benzoquinone + S-Adenosyl-L-methionine -> H+ + 2-Octaprenyl-3-methyl-6-methoxy-1,4-benzoquinone + S-Adenosyl-homocysteine | cytosol_0 | 2.1.1.201 | unknown gene | -
rxn04139_c0: 2 Octaprenyl 3 methyl 6 methoxy 1 4 benzoquinone NADPH2 oxygen oxidoreductase | NADPH + O2 + H+ + 2-Octaprenyl-3-methyl-6-methoxy-1,4-benzoquinone -> 2-Octaprenyl-3-methyl-5-hydroxy-6-methoxy-1,4-benzoquinone + NADP + H2O | cytosol_0 | 1.14.13.- | unknown gene | -
rxn11946_c0: 3-demethylubiquinone-9 3-o-methyltransferase | S-Adenosyl-L-methionine + 2-Octaprenyl-3-methyl-5-hydroxy-6-methoxy-1,4-benzoquinone -> H+ + Ubiquinone-8 + S-Adenosyl-homocysteine | cytosol_0 | 2.1.1.64 | unknown gene | -